AGORA2 Streptococcus agalactiae str Gottschalk 992B: Galactose metabolism
Organism: Streptococcus agalactiae str Gottschalk 992B
8 reactions and 9 genes.

- 2-Dehydro-3-deoxy-D-galactonate 6-phosphate <-> Glyceraldehyde 3-phosphate + Pyruvate in the cytosol. 2-dehydro-3-deoxy-6-phosphogalactonate aldolase (EC 4.1.2.21), encoded by SAG0214_RS111665 or folB [WP_000358071.1]. MetaNetX MNXR55208.
- D-Tagatose 1,6-biphosphate <-> Dihydroxyacetone phosphate + Glyceraldehyde 3-phosphate in the cytosol. Tagatose-bisphosphate aldolase (EC 4.1.2.40), encoded by SAG0214_RS117695. MetaNetX MNXR51075.
- 6-Phospho-D-galactose <-> D-Tagatose 6-phosphate in the cytosol. galactose-6-phosphate isomerase (EC 5.3.1.26), encoded by SAG0214_RS117710 or SAG0214_RS117705. MetaNetX MNXR55526.
- ATP + D-Galactose -> ADP + D-galactopyranose 1-phosphate + H+ in the cytosol. Galactokinase (EC 2.7.1.6), no gene assigned. MetaNetX MNXR32659.
- D-galactopyranose 1-phosphate + UDPglucose <-> D-Glucose 1-phosphate + UDP-D-galactose(2-) in the cytosol. UDPglucose-Hexose-1-Phosphate Uridylyltransferase (EC 2.7.7.12), no gene assigned. KEGG R00955; MetaNetX MNXR105090.
- D-Glucose 1-phosphate + H+ + UTP <-> Diphosphate + UDPglucose in the cytosol. UTP-Glucose-1-Phosphate Uridylyltransferase (EC 2.7.7.9), encoded by SAG0214_RS118640 or galU [WP_000868271.1]. MetaNetX MNXR69105.
- UDPglucose <-> UDP-D-galactose(2-) in the cytosol. UDPglucose 4-Epimerase (EC 5.1.3.2), encoded by SAG0214_RS117670. KEGG R00291; MetaNetX MNXR105057.
- 1,4-Lactone + H2O <-> 4-Hydroxyacid + H+ in the cytosol. 1,4-Lactone hydroxyacylhydrolase, encoded by WP_000240202.1.

Genes: SAG0214_RS111665, folB, SAG0214_RS117710, SAG0214_RS117705, SAG0214_RS118640, galU, WP_000240202.1, SAG0214_RS117695, SAG0214_RS117670